One subsystem of model_Cparapsilosis_Clean (Jeong-Ih-Shin/polymicrobial-otitis-gem), a genome-scale metabolic model of an organism or community that the file does not name: 112 reactions and 102 genes.

- C00631_2-Phospho-D-glycerate <=> C00074_Phosphoenolpyruvate + C00001 in the cytoplasmic. 2-Phospho-D-glycerate <=> Phosphoenolpyruvate + H2O (EC 4.2.1.11), encoded by CPAR2_207210 or CPAR2_207000.
- C01102_O-Phospho-L-homoserine + C00001 => C00188_L-Threonine + C00009_Orthophosphate in the cytoplasmic. O-Phospho-L-homoserine + H2O => L-Threonine + Orthophosphate (EC 4.2.3.1), encoded by CPAR2_304350.
- C00283_Hydrogen sulfide + C01005_O-Phospho-L-serine <=> C00097_L-Cysteine + C00009_Orthophosphate in the cytoplasmic. O-Phospho-L-serine + Hydrogen sulfide <=> L-Cysteine + Orthophosphate (EC 2.5.1.65, 2.5.1.47), encoded by CPAR2_106760 or CPAR2_402160 or CPAR2_602080 or CPAR2_300800.
- C00074_Phosphoenolpyruvate + C03175_Shikimate 3-phosphate <=> C00009_Orthophosphate + C01269_5-O-(1-Carboxyvinyl)-3-phosphoshikimate in the cytoplasmic. Phosphoenolpyruvate + Shikimate 3-phosphate <=> Orthophosphate + 5-O-(1-Carboxyvinyl)-3-phosphoshikimate (EC 2.5.1.19), encoded by CPAR2_400020.
- C00118_D-Glyceraldehyde 3-phosphate + C00003_NAD+ + C00009_Orthophosphate <=> C00004_NADH + C00080_H+ + C00236_3-Phospho-D-glyceroyl phosphate in the cytoplasmic. D-Glyceraldehyde 3-phosphate + Orthophosphate + NAD+ <=> 3-Phospho-D-glyceroyl phosphate + NADH + H+ (EC 1.2.1.59, 1.2.1.12), encoded by CPAR2_808670.
- C00263_L-Homoserine + C00003_NAD+ <=> C00441_L-Aspartate 4-semialdehyde + C00004_NADH + C00080_H+ in the cytoplasmic. L-Homoserine + NAD+ <=> L-Aspartate 4-semialdehyde + NADH + H+ (EC 1.1.1.3), encoded by CPAR2_106630.
- C00004_NADH + C00080_H+ + C00109_2-Oxobutanoate + C00011 <=> C00003_NAD+ + C06032_D-erythro-3-Methylmalate in the cytoplasmic. 2-Oxobutanoate + CO2 + NADH + H+ <=> D-erythro-3-Methylmalate + NAD+ (EC 1.1.1.85), encoded by CPAR2_805510.
- C00003_NAD+ + C00449_N6-(L-1,3-Dicarboxypropyl)-L-lysine + C00001 <=> C00026_2-Oxoglutarate + C00004_NADH + C00080_H+ + C00047_L-Lysine in the cytoplasmic. N6-(L-1,3-Dicarboxypropyl)-L-lysine + NAD+ + H2O <=> L-Lysine + 2-Oxoglutarate + NADH + H+ (EC 1.5.1.7), encoded by CPAR2_500810.
- C00003_NAD+ + C00197_3-Phospho-D-glycerate <=> C03232_3-Phosphonooxypyruvate + C00004_NADH + C00080_H+ in the cytoplasmic. 3-Phospho-D-glycerate + NAD+ <=> 3-Phosphonooxypyruvate + NADH + H+ (EC 1.1.1.95), encoded by CPAR2_805110.
- C04411_(2R,3S)-3-Isopropylmalate + C00003_NAD+ <=> C00233_4-Methyl-2-oxopentanoate + C00004_NADH + C00080_H+ + C00011 in the cytoplasmic. (2R,3S)-3-Isopropylmalate + NAD+ <=> 4-Methyl-2-oxopentanoate + CO2 + NADH + H+ (EC 1.1.1.85), encoded by CPAR2_805510.
- C00148_L-Proline + C00003_NAD+ <=> C00004_NADH + C00080_H+ + C03912_(S)-1-Pyrroline-5-carboxylate in the cytoplasmic. L-Proline + NAD+ <=> (S)-1-Pyrroline-5-carboxylate + NADH + H+ (EC 1.5.1.2), encoded by CPAR2_402200.
- C00003_NAD+ + C05662_Homoisocitrate <=> C00004_NADH + C00322_2-Oxoadipate + C00080_H+ + C00011 in the cytoplasmic. Homoisocitrate + NAD+ <=> 2-Oxoadipate + CO2 + NADH + H+ (EC 1.1.1.87, 1.1.1.286), encoded by CPAR2_802940.
- C00860_L-Histidinol + 2 C00003_NAD+ + C00001 <=> 2 C00004_NADH + 2 C00080_H+ + C00135_L-Histidine in the cytoplasmic. L-Histidinol + 2 NAD+ + H2O <=> L-Histidine + 2 NADH + 2 H+ (EC 1.1.1.23), encoded by CPAR2_402720.
- C00493_Shikimate + C00006_NADP+ <=> C00005_NADPH + C00080_H+ + C02637_3-Dehydroshikimate in the cytoplasmic. Shikimate + NADP+ <=> 3-Dehydroshikimate + NADPH + H+ (EC 1.1.1.25, 1.1.1.282), encoded by CPAR2_400020.
- C00005_NADPH + C00080_H+ + C03287_L-Glutamyl 5-phosphate => C01165_L-Glutamate 5-semialdehyde + C00009_Orthophosphate + C00006_NADP+ in the cytoplasmic. L-Glutamate 5-semialdehyde + Orthophosphate + NADP+ => L-Glutamyl 5-phosphate + NADPH + H+ (EC 1.2.1.41), encoded by CPAR2_808960.
- C00263_L-Homoserine + C00006_NADP+ <=> C00005_NADPH + C00441_L-Aspartate 4-semialdehyde + C00080_H+ in the cytoplasmic. L-Homoserine + NADP+ <=> L-Aspartate 4-semialdehyde + NADPH + H+ (EC 1.1.1.3), encoded by CPAR2_106630.
- C00005_NADPH + C00026_2-Oxoglutarate + C00064_L-Glutamine + C00080_H+ => 2 C00025_L-Glutamate + C00006_NADP+ in the cytoplasmic. L-Glutamine + 2-Oxoglutarate + NADPH + H+ => 2 L-Glutamate + NADP+ (EC 1.4.1.13), encoded by CPAR2_206810.
- C00006_NADP+ + C00449_N6-(L-1,3-Dicarboxypropyl)-L-lysine + C00001 <=> C04076_L-2-Aminoadipate 6-semialdehyde + C00005_NADPH + C00080_H+ + C00025_L-Glutamate in the cytoplasmic. N6-(L-1,3-Dicarboxypropyl)-L-lysine + NADP+ + H2O <=> L-Glutamate + L-2-Aminoadipate 6-semialdehyde + NADPH + H+ (EC 1.5.1.10), encoded by CPAR2_808420.
- C00005_NADPH + C00080_H+ + C03082_4-Phospho-L-aspartate => C00441_L-Aspartate 4-semialdehyde + C00009_Orthophosphate + C00006_NADP+ in the cytoplasmic. L-Aspartate 4-semialdehyde + Orthophosphate + NADP+ => 4-Phospho-L-aspartate + NADPH + H+ (EC 1.2.1.11), encoded by CPAR2_210860.
- C04272_(R)-2,3-Dihydroxy-3-methylbutanoate + C00006_NADP+ <=> C00005_NADPH + C04181_3-Hydroxy-3-methyl-2-oxobutanoic acid + C00080_H+ in the cytoplasmic. (R)-2,3-Dihydroxy-3-methylbutanoate + NADP+ <=> 3-Hydroxy-3-methyl-2-oxobutanoic acid + NADPH + H+ (EC 4.2.1.103), no gene assigned.
- C00005_NADPH + C04133_N-Acetyl-L-glutamate 5-phosphate + C00080_H+ => C00009_Orthophosphate + C00006_NADP+ + C01250_N-Acetyl-L-glutamate 5-semialdehyde in the cytoplasmic. NADPH + N-Acetyl-L-glutamate 5-phosphate + H+ => Orthophosphate + NADP+ + N-Acetyl-L-glutamate 5-semialdehyde (EC 1.2.1.38), encoded by CPAR2_207610.
- C00148_L-Proline + C00006_NADP+ <=> C00005_NADPH + C00080_H+ + C03912_(S)-1-Pyrroline-5-carboxylate in the cytoplasmic. L-Proline + NADP+ <=> (S)-1-Pyrroline-5-carboxylate + NADPH + H+ (EC 1.5.1.2), encoded by CPAR2_402200.
- C00956_L-2-Aminoadipate + C00005_NADPH + C00002_ATP + C00080_H+ => C04076_L-2-Aminoadipate 6-semialdehyde + C00020_AMP + C00006_NADP+ + C00013_Diphosphate in the cytoplasmic. L-2-Aminoadipate + NADPH + H+ + ATP => L-2-Aminoadipate 6-semialdehyde + NADP+ + AMP + Diphosphate, no gene assigned.
- C00006_NADP+ + C00311_Isocitrate <=> C00005_NADPH + C00026_2-Oxoglutarate + C00080_H+ + C00011 in the cytoplasmic. NADP+ + Isocitrate <=> NADPH + CO2 + 2-Oxoglutarate + H+ (EC 1.1.1.42), encoded by CPAR2_801250 or CPAR2_209910.
- C00437_N-Acetylornithine + C00026_2-Oxoglutarate <=> C00025_L-Glutamate + C01250_N-Acetyl-L-glutamate 5-semialdehyde in the cytoplasmic. 2-Oxoglutarate + N-Acetylornithine <=> L-Glutamate + N-Acetyl-L-glutamate 5-semialdehyde (EC 2.6.1.11), encoded by CPAR2_403030.
- C00002_ATP + C00025_L-Glutamate <=> C00008_ADP + C03287_L-Glutamyl 5-phosphate in the cytoplasmic. ATP + L-Glutamate <=> ADP + L-Glutamyl 5-phosphate (EC 2.7.2.11), encoded by CPAR2_200210.
- C00002_ATP + C00197_3-Phospho-D-glycerate <=> C00008_ADP + C00236_3-Phospho-D-glyceroyl phosphate in the cytoplasmic. ATP + 3-Phospho-D-glycerate <=> ADP + 3-Phospho-D-glyceroyl phosphate (EC 2.7.2.3), encoded by CPAR2_602950.
- C00002_ATP + C00493_Shikimate <=> C00008_ADP + C03175_Shikimate 3-phosphate in the cytoplasmic. ATP + Shikimate <=> ADP + Shikimate 3-phosphate (EC 2.7.1.71), encoded by CPAR2_400020.
- C00263_L-Homoserine + C00002_ATP <=> C01102_O-Phospho-L-homoserine + C00008_ADP in the cytoplasmic. ATP + L-Homoserine <=> ADP + O-Phospho-L-homoserine (EC 2.7.1.39), encoded by CPAR2_303730.
- C00008_ADP + C00074_Phosphoenolpyruvate => C00002_ATP + C00022_Pyruvate in the cytoplasmic. ADP + Phosphoenolpyruvate => ATP + Pyruvate (EC 2.7.1.40), encoded by CPAR2_209240.
- C00002_ATP + C00001 + C00073_L-Methionine => C00009_Orthophosphate + C00019_S-Adenosyl-L-methionine + C00013_Diphosphate in the cytoplasmic. ATP + L-Methionine + H2O => Orthophosphate + Diphosphate + S-Adenosyl-L-methionine (EC 2.5.1.6), encoded by CPAR2_207990.
- C00049_L-Aspartate + C00002_ATP + C00327_L-Citrulline <=> C00020_AMP + C03406_N-(L-Arginino)succinate + C00013_Diphosphate in the cytoplasmic. ATP + L-Citrulline + L-Aspartate <=> AMP + Diphosphate + N-(L-Arginino)succinate (EC 6.3.4.5), encoded by CPAR2_804120.
- C00002_ATP + C00117_D-Ribose 5-phosphate <=> C00020_AMP + C00119_5-Phospho-alpha-D-ribose 1-diphosphate in the cytoplasmic. ATP + D-Ribose 5-phosphate <=> AMP + 5-Phospho-alpha-D-ribose 1-diphosphate (EC 2.7.6.1), encoded by CPAR2_206340 or CPAR2_304260 or CPAR2_104910 or CPAR2_401280.
- C00002_ATP + C00119_5-Phospho-alpha-D-ribose 1-diphosphate => C00013_Diphosphate + C02739_1-(5-Phospho-D-ribosyl)-ATP in the cytoplasmic. 1-(5-Phospho-D-ribosyl)-ATP + Diphosphate => ATP + 5-Phospho-alpha-D-ribose 1-diphosphate (EC 2.4.2.17), encoded by CPAR2_100200.
- C02739_1-(5-Phospho-D-ribosyl)-ATP + C00001 => C02741_Phosphoribosyl-AMP + C00013_Diphosphate in the cytoplasmic. 1-(5-Phospho-D-ribosyl)-ATP + H2O => Phosphoribosyl-AMP + Diphosphate (EC 3.6.1.31), encoded by CPAR2_402720.
- C02741_Phosphoribosyl-AMP + C00001 <=> C04896_5-(5-Phospho-D-ribosylaminoformimino)-1-(5-phosphoribosyl)-imidazole-4-carboxamide in the cytoplasmic. Phosphoribosyl-AMP + H2O <=> 5-(5-Phospho-D-ribosylaminoformimino)-1-(5-phosphoribosyl)-imidazole-4-carboxamide (EC 3.5.4.19), encoded by CPAR2_402720.
- C04896_5-(5-Phospho-D-ribosylaminoformimino)-1-(5-phosphoribosyl)-imidazole-4-carboxamide <=> C04916_N-(5'-Phospho-D-1'-ribulosylformimino)-5-amino-1-(5''-phospho-D-ribosyl)-4-imidazolecarboxamide in the cytoplasmic. 5-(5-Phospho-D-ribosylaminoformimino)-1-(5-phosphoribosyl)-imidazole-4-carboxamide <=> N-(5'-Phospho-D-1'-ribulosylformimino)-5-amino-1-(5''-phospho-D-ribosyl)-4-imidazolecarboxamide (EC 5.3.1.16), encoded by CPAR2_500430.
- C00108_Anthranilate + C00119_5-Phospho-alpha-D-ribose 1-diphosphate => C04302_N-(5-Phospho-D-ribosyl)anthranilate + C00013_Diphosphate in the cytoplasmic. N-(5-Phospho-D-ribosyl)anthranilate + Diphosphate => Anthranilate + 5-Phospho-alpha-D-ribose 1-diphosphate (EC 2.4.2.18), encoded by CPAR2_500060.
- C04302_N-(5-Phospho-D-ribosyl)anthranilate <=> C01302_1-(2-Carboxyphenylamino)-1-deoxy-D-ribulose 5-phosphate in the cytoplasmic. N-(5-Phospho-D-ribosyl)anthranilate <=> 1-(2-Carboxyphenylamino)-1-deoxy-D-ribulose 5-phosphate (EC 5.3.1.24), encoded by CPAR2_109570.
- C01302_1-(2-Carboxyphenylamino)-1-deoxy-D-ribulose 5-phosphate => C03506_Indoleglycerol phosphate + C00011 + C00001 in the cytoplasmic. 1-(2-Carboxyphenylamino)-1-deoxy-D-ribulose 5-phosphate => Indoleglycerol phosphate + CO2 + H2O (EC 1.1.1.50), no gene assigned.
- C05662_Homoisocitrate <=> C04002_(Z)-But-1-ene-1,2,4-tricarboxylate + C00001 in the cytoplasmic. Homoisocitrate <=> (Z)-But-1-ene-1,2,4-tricarboxylate + H2O (EC 4.2.1.114, 4.2.1.36), encoded by CPAR2_500690.
- C01005_O-Phospho-L-serine + C00001 => C00065_L-Serine + C00009_Orthophosphate in the cytoplasmic. O-Phospho-L-serine + H2O => L-Serine + Orthophosphate (EC 3.1.3.3), encoded by CPAR2_212320.
- C00065_L-Serine + C03506_Indoleglycerol phosphate => C00078_L-Tryptophan + C00118_D-Glyceraldehyde 3-phosphate + C00001 in the cytoplasmic. L-Serine + Indoleglycerol phosphate => L-Tryptophan + D-Glyceraldehyde 3-phosphate + H2O (EC 4.2.1.20), encoded by CPAR2_501390 or CPAR2_501440.
- C01100_L-Histidinol phosphate + C00001 => C00860_L-Histidinol + C00009_Orthophosphate in the cytoplasmic. L-Histidinol phosphate + H2O => L-Histidinol + Orthophosphate (EC 3.1.3.15), encoded by CPAR2_703830.
- C00024_Acetyl-CoA + C00026_2-Oxoglutarate + C00001 => C00010_CoA + C01251_(R)-2-Hydroxybutane-1,2,4-tricarboxylate in the cytoplasmic. (R)-2-Hydroxybutane-1,2,4-tricarboxylate + CoA => Acetyl-CoA + H2O + 2-Oxoglutarate, no gene assigned.
- C01251_(R)-2-Hydroxybutane-1,2,4-tricarboxylate <=> C04002_(Z)-But-1-ene-1,2,4-tricarboxylate + C00001 in the cytoplasmic. (R)-2-Hydroxybutane-1,2,4-tricarboxylate <=> (Z)-But-1-ene-1,2,4-tricarboxylate + H2O (EC 4.2.1.114), encoded by CPAR2_205320.
- C00074_Phosphoenolpyruvate + C00279_D-Erythrose 4-phosphate + C00001 => C04691_2-Dehydro-3-deoxy-D-arabino-heptonate 7-phosphate + C00009_Orthophosphate in the cytoplasmic. Phosphoenolpyruvate + D-Erythrose 4-phosphate + H2O => 2-Dehydro-3-deoxy-D-arabino-heptonate 7-phosphate + Orthophosphate (EC 2.5.1.54), encoded by CPAR2_107970 or CPAR2_211970.
- C04691_2-Dehydro-3-deoxy-D-arabino-heptonate 7-phosphate => C00944_3-Dehydroquinate + C00009_Orthophosphate in the cytoplasmic. 2-Dehydro-3-deoxy-D-arabino-heptonate 7-phosphate => 3-Dehydroquinate + Orthophosphate (EC 4.2.3.4), encoded by CPAR2_400020.
- C00944_3-Dehydroquinate => C02637_3-Dehydroshikimate + C00001 in the cytoplasmic. 3-Dehydroquinate => 3-Dehydroshikimate + H2O (EC 4.2.1.10), encoded by CPAR2_400020.
- C00037_Glycine + M8983_5,10-methylenetetrahydropteroyl tri-L-glutamate + C00001 <=> C00065_L-Serine + C04144_Tetrahydropteroyltri-L-glutamate in the cytoplasmic. H2O + Glycine + 5,10-methylenetetrahydropteroyl tri-L-glutamate <=> L-Serine + Tetrahydropteroyltri-L-glutamate (EC 2.1.2.1), encoded by CPAR2_600480 or CPAR2_703640.
- C00065_L-Serine => C00014_Ammonia + C00022_Pyruvate in the cytoplasmic. L-Serine => Pyruvate + Ammonia (EC 4.3.1.19, 4.3.1.17), encoded by CPAR2_304120 or CPAR2_400460 or CPAR2_104810 or CPAR2_213940 or CPAR2_213940.
- C00014_Ammonia + C00002_ATP + C00025_L-Glutamate => C00008_ADP + C00064_L-Glutamine + C00009_Orthophosphate in the cytoplasmic. ATP + L-Glutamate + Ammonia => ADP + Orthophosphate + L-Glutamine (EC 6.3.1.2), encoded by CPAR2_203350.
- C00049_L-Aspartate + C00002_ATP <=> C00008_ADP + C03082_4-Phospho-L-aspartate in the cytoplasmic. ATP + L-Aspartate <=> ADP + 4-Phospho-L-aspartate (EC 2.7.2.4), encoded by CPAR2_500540.
- C00002_ATP + C00624_N-Acetyl-L-glutamate <=> C00008_ADP + C04133_N-Acetyl-L-glutamate 5-phosphate in the cytoplasmic. ATP + N-Acetyl-L-glutamate <=> ADP + N-Acetyl-L-glutamate 5-phosphate (EC 2.7.2.8), encoded by CPAR2_207610.
- C00251_Chorismate + C00064_L-Glutamine => C00108_Anthranilate + C00022_Pyruvate + C00025_L-Glutamate in the cytoplasmic. Chorismate + L-Glutamine => Anthranilate + Pyruvate + L-Glutamate (EC 4.1.3.27), encoded by CPAR2_802830 or CPAR2_803670.
- C00002_ATP + C00022_Pyruvate + C00080_H+ + C00288_HCO3- => C00008_ADP + C00036_Oxaloacetate + C00009_Orthophosphate in the cytoplasmic. ATP + Pyruvate + HCO3- => ADP + Orthophosphate + Oxaloacetate (EC 6.4.1.1), encoded by CPAR2_402090.
- C00036_Oxaloacetate + C00826_L-Arogenate <=> C00049_L-Aspartate + C00254_Prephenate in the cytoplasmic. Oxaloacetate + L-Arogenate <=> L-Aspartate + Prephenate (EC 2.6.1.57, 2.6.1.78), encoded by CPAR2_213450 or CPAR2_500520 or CPAR2_603290.
- C00049_L-Aspartate + C00014_Ammonia + C00002_ATP => C00152_L-Asparagine + C00020_AMP + C00013_Diphosphate in the cytoplasmic. ATP + L-Aspartate + Ammonia => AMP + Diphosphate + L-Asparagine (EC 6.3.1.1, 6.3.5.4), encoded by CPAR2_805880.
- C00049_L-Aspartate + C00002_ATP + C00064_L-Glutamine + C00001 => C00152_L-Asparagine + C00020_AMP + C00025_L-Glutamate + C00013_Diphosphate in the cytoplasmic. ATP + L-Aspartate + L-Glutamine + H2O => AMP + Diphosphate + L-Asparagine + L-Glutamate (EC 6.3.5.4), encoded by CPAR2_805880.
- C00026_2-Oxoglutarate + C01100_L-Histidinol phosphate <=> C00025_L-Glutamate + C01267_3-(Imidazol-4-yl)-2-oxopropyl phosphate in the cytoplasmic. L-Histidinol phosphate + 2-Oxoglutarate <=> 3-(Imidazol-4-yl)-2-oxopropyl phosphate + L-Glutamate (EC 2.6.1.9), encoded by CPAR2_402380.
- C01005_O-Phospho-L-serine + C00026_2-Oxoglutarate <=> C03232_3-Phosphonooxypyruvate + C00025_L-Glutamate in the cytoplasmic. O-Phospho-L-serine + 2-Oxoglutarate <=> 3-Phosphonooxypyruvate + L-Glutamate (EC 2.6.1.52), encoded by CPAR2_104790.
- C00437_N-Acetylornithine + C00025_L-Glutamate <=> C00624_N-Acetyl-L-glutamate + C00077_L-Ornithine in the cytoplasmic. N-Acetylornithine + L-Glutamate <=> L-Ornithine + N-Acetyl-L-glutamate (EC 2.3.1.35), encoded by CPAR2_301210.
- C00077_L-Ornithine + C00169_Carbamoyl phosphate => C00009_Orthophosphate + C00327_L-Citrulline in the cytoplasmic. Carbamoyl phosphate + L-Ornithine => Orthophosphate + L-Citrulline (EC 2.1.3.3), encoded by CPAR2_601520.
- C00062_L-Arginine + C00001 <=> C00086_Urea + C00077_L-Ornithine in the cytoplasmic. L-Arginine + H2O <=> L-Ornithine + Urea (EC 3.5.3.1), encoded by CPAR2_100820.
- C04666_D-erythro-1-(Imidazol-4-yl)glycerol 3-phosphate + C00025_L-Glutamate + C04677_1-(5'-Phosphoribosyl)-5-amino-4-imidazolecarboxamide => C04916_N-(5'-Phospho-D-1'-ribulosylformimino)-5-amino-1-(5''-phospho-D-ribosyl)-4-imidazolecarboxamide + C00064_L-Glutamine in the cytoplasmic. N-(5'-Phospho-D-1'-ribulosylformimino)-5-amino-1-(5''-phospho-D-ribosyl)-4-imidazolecarboxamide + L-Glutamine => D-erythro-1-(Imidazol-4-yl)glycerol 3-phosphate + 1-(5'-Phosphoribosyl)-5-amino-4-imidazolecarboxamide + L-Glutamate (EC 4.3.2.10), encoded by CPAR2_703170.
- C00026_2-Oxoglutarate + C00079_L-Phenylalanine <=> C00166_Phenylpyruvate + C00025_L-Glutamate in the cytoplasmic. L-Phenylalanine + 2-Oxoglutarate <=> Phenylpyruvate + L-Glutamate (EC 2.6.1.57, 2.6.1.5, 2.6.1.1, 2.6.1.9), encoded by CPAR2_213450 or CPAR2_603290 or CPAR2_400400 or CPAR2_402380 or CPAR2_500520 or CPAR2_701830 or CPAR2_206490.
- C00082_L-Tyrosine + C00026_2-Oxoglutarate <=> C01179_3-(4-Hydroxyphenyl)pyruvate + C00025_L-Glutamate in the cytoplasmic. L-Tyrosine + 2-Oxoglutarate <=> 3-(4-Hydroxyphenyl)pyruvate + L-Glutamate (EC 2.6.1.57, 2.6.1.5, 2.6.1.1, 2.6.1.9), encoded by CPAR2_206490 or CPAR2_500520 or CPAR2_213450 or CPAR2_603290 or CPAR2_701830 or CPAR2_402380 or CPAR2_400400.
- C00183_L-Valine + C00026_2-Oxoglutarate <=> C00141_3-Methyl-2-oxobutanoic acid + C00025_L-Glutamate in the cytoplasmic. L-Valine + 2-Oxoglutarate <=> 3-Methyl-2-oxobutanoic acid + L-Glutamate (EC 2.6.1.42, 2.6.1.6), encoded by CPAR2_211080 or CPAR2_503520.
- C00024_Acetyl-CoA + C00025_L-Glutamate => C00010_CoA + C00624_N-Acetyl-L-glutamate in the cytoplasmic. Acetyl-CoA + L-Glutamate => CoA + N-Acetyl-L-glutamate (EC 2.3.1.1), encoded by CPAR2_301210 or CPAR2_108010.
- C00026_2-Oxoglutarate + C00041_L-Alanine <=> C00022_Pyruvate + C00025_L-Glutamate in the cytoplasmic. L-Alanine + 2-Oxoglutarate <=> Pyruvate + L-Glutamate (EC 2.6.1.2), encoded by CPAR2_404100.
- C00014_Ammonia + C00251_Chorismate <=> C00022_Pyruvate + C00108_Anthranilate + C00001 in the cytoplasmic. Chorismate + Ammonia <=> Anthranilate + Pyruvate + H2O (EC 4.1.3.27), encoded by CPAR2_802830 or CPAR2_803670.
- C02291_L-Cystathionine + C00001 => C00097_L-Cysteine + C00014_Ammonia + C00109_2-Oxobutanoate in the cytoplasmic. L-Cystathionine + H2O => L-Cysteine + Ammonia + 2-Oxobutanoate (EC 4.4.1.1), encoded by CPAR2_702140 or CPAR2_701500.
- C00097_L-Cysteine + C01118_O-Succinyl-L-homoserine <=> C00042_Succinate + C02291_L-Cystathionine in the cytoplasmic. O-Succinyl-L-homoserine + L-Cysteine <=> L-Cystathionine + Succinate (EC 2.5.1.48), encoded by CPAR2_110340.
- C00024_Acetyl-CoA + C00141_3-Methyl-2-oxobutanoic acid + C00001 => C00010_CoA + C02504_alpha-Isopropylmalate in the cytoplasmic. Acetyl-CoA + 3-Methyl-2-oxobutanoic acid + H2O => alpha-Isopropylmalate + CoA (EC 2.3.3.13), encoded by CPAR2_806650 or CPAR2_109620.
- C00024_Acetyl-CoA + C00036_Oxaloacetate + C00001 => C00158_Citrate + C00010_CoA in the cytoplasmic. Acetyl-CoA + H2O + Oxaloacetate => Citrate + CoA (EC 2.3.3.16, 2.3.3.3), no gene assigned.
- C00158_Citrate => C00311_Isocitrate in the cytoplasmic. Citrate => Isocitrate (EC 4.2.1.3), encoded by CPAR2_205700.
- C00123_L-Leucine + C00026_2-Oxoglutarate <=> C00233_4-Methyl-2-oxopentanoate + C00025_L-Glutamate in the cytoplasmic. L-Leucine + 2-Oxoglutarate <=> 4-Methyl-2-oxopentanoate + L-Glutamate (EC 2.6.1.42, 2.6.1.67, 2.6.1.6), encoded by CPAR2_211080 or CPAR2_503520.
- C00956_L-2-Aminoadipate + C00026_2-Oxoglutarate <=> C00322_2-Oxoadipate + C00025_L-Glutamate in the cytoplasmic. L-2-Aminoadipate + 2-Oxoglutarate <=> 2-Oxoadipate + L-Glutamate (EC 2.6.1.39), encoded by CPAR2_213450.
- C00049_L-Aspartate + C00026_2-Oxoglutarate <=> C00036_Oxaloacetate + C00025_L-Glutamate in the cytoplasmic. 2-Oxoglutarate + L-Aspartate <=> L-Glutamate + Oxaloacetate (EC 2.6.1.1), encoded by CPAR2_701830 or CPAR2_400400 or CPAR2_206490.
- C00254_Prephenate => C00166_Phenylpyruvate + C00001 + C00011 in the cytoplasmic. Prephenate => Phenylpyruvate + H2O + CO2 (EC 4.2.1.91, 4.2.1.51), encoded by CPAR2_102850.
- C04489_5-Methyltetrahydropteroyltri-L-glutamate + C00155_L-Homocysteine <=> C04144_Tetrahydropteroyltri-L-glutamate + C00073_L-Methionine in the cytoplasmic. 5-Methyltetrahydropteroyltri-L-glutamate + L-Homocysteine <=> Tetrahydropteroyltri-L-glutamate + L-Methionine (EC 2.1.1.14), encoded by CPAR2_802800.
- C05378_beta-D-Fructose 1,6-bisphosphate <=> C00111_Glycerone phosphate + C00118_D-Glyceraldehyde 3-phosphate in the cytoplasmic. beta-D-Fructose 1,6-bisphosphate <=> Glycerone phosphate + D-Glyceraldehyde 3-phosphate (EC 4.1.2.13), encoded by CPAR2_401230.
- C00118_D-Glyceraldehyde 3-phosphate <=> C00111_Glycerone phosphate in the cytoplasmic. D-Glyceraldehyde 3-phosphate <=> Glycerone phosphate (EC 2.4.1.205), no gene assigned.
- C05382_Sedoheptulose 7-phosphate + C00118_D-Glyceraldehyde 3-phosphate <=> C00231_D-Xylulose 5-phosphate + C00117_D-Ribose 5-phosphate in the cytoplasmic. Sedoheptulose 7-phosphate + D-Glyceraldehyde 3-phosphate <=> D-Ribose 5-phosphate + D-Xylulose 5-phosphate (EC 2.2.1.1), encoded by CPAR2_804740.
- C00117_D-Ribose 5-phosphate <=> C00199_D-Ribulose 5-phosphate in the cytoplasmic. D-Ribose 5-phosphate <=> D-Ribulose 5-phosphate (EC 5.3.1.6), encoded by CPAR2_503720.
- C00199_D-Ribulose 5-phosphate <=> C00231_D-Xylulose 5-phosphate in the cytoplasmic. D-Ribulose 5-phosphate <=> D-Xylulose 5-phosphate (EC 5.1.3.1), encoded by CPAR2_300170.
- C05345_beta-D-Fructose 6-phosphate + C00118_D-Glyceraldehyde 3-phosphate <=> C00279_D-Erythrose 4-phosphate + C00231_D-Xylulose 5-phosphate in the cytoplasmic. beta-D-Fructose 6-phosphate + D-Glyceraldehyde 3-phosphate <=> D-Erythrose 4-phosphate + D-Xylulose 5-phosphate (EC 2.2.1.1), encoded by CPAR2_804740.
- C05382_Sedoheptulose 7-phosphate + C00118_D-Glyceraldehyde 3-phosphate <=> C00279_D-Erythrose 4-phosphate + C05345_beta-D-Fructose 6-phosphate in the cytoplasmic. Sedoheptulose 7-phosphate + D-Glyceraldehyde 3-phosphate <=> D-Erythrose 4-phosphate + beta-D-Fructose 6-phosphate (EC 2.2.1.2), encoded by CPAR2_202600.
- C00002_ATP + C05345_beta-D-Fructose 6-phosphate => C05378_beta-D-Fructose 1,6-bisphosphate + C00008_ADP in the cytoplasmic. ATP + beta-D-Fructose 6-phosphate => ADP + beta-D-Fructose 1,6-bisphosphate (EC 2.7.1.11), encoded by CPAR2_703030 or CPAR2_101070.
- C03406_N-(L-Arginino)succinate <=> C00062_L-Arginine + C00122_Fumarate in the cytoplasmic. N-(L-Arginino)succinate <=> Fumarate + L-Arginine (EC 4.3.2.1), encoded by CPAR2_703790.
- C06010_(S)-2-Acetolactate <=> C04181_3-Hydroxy-3-methyl-2-oxobutanoic acid in the cytoplasmic. (S)-2-Acetolactate <=> 3-Hydroxy-3-methyl-2-oxobutanoic acid (EC 5.4.99.3), no gene assigned.
- C01269_5-O-(1-Carboxyvinyl)-3-phosphoshikimate => C00251_Chorismate + C00009_Orthophosphate in the cytoplasmic. 5-O-(1-Carboxyvinyl)-3-phosphoshikimate => Chorismate + Orthophosphate (EC 4.2.3.5), encoded by CPAR2_701850.
- C00251_Chorismate => C00254_Prephenate in the cytoplasmic. Chorismate => Prephenate (EC 5.4.99.5), encoded by CPAR2_208090.
- C00188_L-Threonine <=> C00037_Glycine + C00084_Acetaldehyde in the cytoplasmic. L-Threonine <=> Glycine + Acetaldehyde (EC 4.1.2.48, 4.1.2.5), encoded by CPAR2_804200 or CPAR2_203970.
- C00188_L-Threonine => C00014_Ammonia + C00109_2-Oxobutanoate in the cytoplasmic. L-Threonine => 2-Oxobutanoate + Ammonia (EC 4.3.1.19), encoded by CPAR2_104810 or CPAR2_213940 or CPAR2_304120.
- C00065_L-Serine => C00014_Ammonia + C00022_Pyruvate in the peroxisome. L-Serine => Pyruvate + Ammonia (EC 4.3.1.19, 4.3.1.17), encoded by CPAR2_213940 or CPAR2_400460 or CPAR2_213940 or CPAR2_104810 or CPAR2_304120.
- C00283_Hydrogen sulfide + C00979_O-Acetyl-L-serine => C00097_L-Cysteine + C00033_Acetate in the cytoplasmic. O-Acetyl-L-serine + Hydrogen sulfide => L-Cysteine + Acetate (EC 2.5.1.65, 2.5.1.47), encoded by CPAR2_106760 or CPAR2_300800 or CPAR2_602080 or CPAR2_402160.
- C00631_2-Phospho-D-glycerate <=> C00197_3-Phospho-D-glycerate in the cytoplasmic. 2-Phospho-D-glycerate <=> 3-Phospho-D-glycerate (EC 5.4.2.12, 5.4.2.11), encoded by CPAR2_106980 or CPAR2_211810.
- C06007_(R)-2,3-Dihydroxy-3-methylpentanoate + C00006_NADP+ <=> C00005_NADPH + C14463_(R)-3-Hydroxy-3-methyl-2-oxopentanoate + C00080_H+ in the mitochondria. (R)-2,3-Dihydroxy-3-methylpentanoate + NADP+ <=> (R)-3-Hydroxy-3-methyl-2-oxopentanoate + NADPH + H+, no gene assigned.
- C00311_Isocitrate + C00006_NADP+ <=> C00005_NADPH + C00011 + C00080_H+ + C00026_2-Oxoglutarate in the mitochondria. NADP+ + Isocitrate <=> NADPH + CO2 + 2-Oxoglutarate + H+ (EC 1.1.1.42), encoded by CPAR2_801250 or CPAR2_209910.
- C00109_2-Oxobutanoate + C00022_Pyruvate <=> C00011 + C06006_(S)-2-Aceto-2-hydroxybutanoate in the mitochondria. Pyruvate + 2-Oxobutanoate <=> (S)-2-Aceto-2-hydroxybutanoate + CO2 (EC 2.2.1.6), encoded by CPAR2_406240.
- C06006_(S)-2-Aceto-2-hydroxybutanoate <=> C14463_(R)-3-Hydroxy-3-methyl-2-oxopentanoate in the mitochondria. (S)-2-Aceto-2-hydroxybutanoate <=> (R)-3-Hydroxy-3-methyl-2-oxopentanoate (EC 1.1.1.86), encoded by CPAR2_603140.
- C00407_L-Isoleucine + C00026_2-Oxoglutarate <=> C00671_(S)-3-Methyl-2-oxopentanoic acid + C00025_L-Glutamate in the mitochondria. L-Isoleucine + 2-Oxoglutarate <=> (S)-3-Methyl-2-oxopentanoic acid + L-Glutamate (EC 2.6.1.42), encoded by CPAR2_503520 or CPAR2_211080.
- C00026_2-Oxoglutarate + C00183_L-Valine <=> C00025_L-Glutamate + C00141_3-Methyl-2-oxobutanoic acid in the mitochondria. L-Valine + 2-Oxoglutarate <=> 3-Methyl-2-oxobutanoic acid + L-Glutamate (EC 2.6.1.42), encoded by CPAR2_503520 or CPAR2_211080.
- C04272_(R)-2,3-Dihydroxy-3-methylbutanoate <=> C00001 + C00141_3-Methyl-2-oxobutanoic acid in the mitochondria. (R)-2,3-Dihydroxy-3-methylbutanoate <=> 3-Methyl-2-oxobutanoic acid + H2O (EC 4.2.1.9), encoded by CPAR2_100130.
- C00001 + C00036_Oxaloacetate + C00024_Acetyl-CoA => C00158_Citrate + C00010_CoA in the mitochondria. Acetyl-CoA + H2O + Oxaloacetate => Citrate + CoA (EC 2.3.3.1), encoded by CPAR2_802010.
- C00003_NAD+ + C00311_Isocitrate => C00011 + C00080_H+ + C00026_2-Oxoglutarate + C00004_NADH in the mitochondria. Isocitrate + NAD+ => 2-Oxoglutarate + CO2 + NADH + H+ (EC 1.1.1.286, 1.1.1.41), encoded by CPAR2_803630.
- C00188_L-Threonine => C00109_2-Oxobutanoate + C00014_Ammonia in the mitochondria. L-Threonine => 2-Oxobutanoate + Ammonia (EC 4.3.1.19), encoded by CPAR2_104810 or CPAR2_304120 or CPAR2_213940.
- 2 C00022_Pyruvate => C00011 + C06010_(S)-2-Acetolactate in the mitochondria. 2 Pyruvate => (S)-2-Acetolactate + CO2 (EC 2.2.1.6), encoded by CPAR2_406240.
- C06007_(R)-2,3-Dihydroxy-3-methylpentanoate => C00671_(S)-3-Methyl-2-oxopentanoic acid + C00001 in the mitochondria. (R)-2,3-Dihydroxy-3-methylpentanoate => (S)-3-Methyl-2-oxopentanoic acid + H2O (EC 4.2.1.9), encoded by CPAR2_100130.
- C04666_D-erythro-1-(Imidazol-4-yl)glycerol 3-phosphate => C01267_3-(Imidazol-4-yl)-2-oxopropyl phosphate + C00001 in the cytoplasmic. D-erythro-1-(Imidazol-4-yl)glycerol 3-phosphate => 3-(Imidazol-4-yl)-2-oxopropyl phosphate + H2O (EC 4.2.1.19), encoded by CPAR2_209620.
- C00006_NADP+ + C00311_Isocitrate <=> C00026_2-Oxoglutarate + C00011 + C00005_NADPH + C00080_H+ in the peroxisome. NADP+ + Isocitrate <=> NADPH + CO2 + 2-Oxoglutarate + H+ (EC 1.1.1.42), encoded by CPAR2_801250 or CPAR2_209910.

Subsystem: Biosynthesis of amino acids